Bacteroides thetaiotaomicron 7330 (maitevs/proyecto_redes): Vitamin B6 metabolism
Organism: Bacteroides thetaiotaomicron
4 reactions and 3 genes.
The model file names no subsystems; reactions are grouped by the subsystem or pathway that their identifiers have in BiGG, VMH, KEGG or MetaCyc, so a group may be only a fragment of its pathway.

reaction | equation | compartment | EC | gene rule | PMID
Pyridoxamine 5'-Phosphate Oxidase | H2O + O2 + Pyridoxamine 5-phosphate → Hydrogen peroxide + Ammonium + Pyridoxal 5-phosphate | cytosol | - | Bacteroides_thetaiotaomicron_7330___RAST_CDS_1525 | -
Pyridoxine 5-phosphate synthase | 3-Amino-2-oxopropyl phosphate + 1-deoxy-D-xylulose 5-phosphate → H+ + 2 H2O + Pyridoxine 5-phosphate + phosphate | cytosol | - | Bacteroides_thetaiotaomicron_7330___RAST_CDS_517 | -
Pyridoxine 5'-Phosphate Oxidase | O2 + Pyridoxine 5-phosphate → Hydrogen peroxide + Pyridoxal 5-phosphate | cytosol | - | Bacteroides_thetaiotaomicron_7330___RAST_CDS_1525 | -
NAD-dependent threonine 4-phosphate dehydrogenase | NAD+ + O-Phospho-4-hydroxy-L-threonine ⇌ 2-Amino-3-oxo-4-phosphonooxybutyrate + H+ + NADH | cytosol | - | Bacteroides_thetaiotaomicron_7330___RAST_CDS_3842 | -